Automatically generated model for Zebrafish-Liver-het - Zebrafish-Liver-het (SimonLammmm/ad-pd-retinoid): genome-scale metabolic model of an organism or community that the file does not name
File Zebrafish-Liver-het.sbml.xml in the GitHub repository SimonLammmm/ad-pd-retinoid.

The model has 1164 reactions, 827 metabolites and 0 genes. Metabolites by compartment: cytoplasm 366, mitochondrial matrix 198, extracellular space 108, membrane 67, endoplasmic reticulum lumen 34, peroxisomal matrix 24, nucleoplasm 10, Golgi apparatus lumen 6, lysosomal lumen 5, mitochondrial inner membrane 5, endoplasmic reticulum membrane 3, mitochondrial intermembrane space 1.
The model file names no subsystems; reactions are grouped by the subsystem or pathway that their identifiers have in BiGG, VMH, KEGG or MetaCyc, so a group may be only a fragment of its pathway.

Subsystems (reactions, genes):
- Transport, extracellular: 157, 0
- Transport, Mitochondrial: 88, 0
- Nucleotide Salvage Pathway: 57, 0
- Transport: 45, 0
- Glycerophospholipid metabolism: 40, 0
- Purine metabolism: 29, 0
- Glycolysis / Gluconeogenesis: 29, 0
- Inositol phosphate metabolism: 28, 0
- Arginine and proline metabolism: 25, 0
- Nucleotides: 24, 0
- Sphingolipid metabolism: 24, 0
- Pyrimidine metabolism: 22, 0
- Fatty acid elongation: 21, 0
- Valine, leucine, and isoleucine metabolism: 20, 0
- Citric Acid Cycle: 19, 0
- Pyruvate metabolism: 18, 0
- Drug metabolism - cytochrome P450: 18, 0
- Exchange and demand reactions: 18, 0
- Purine and Pyrimidine Biosynthesis: 17, 0
- Steroid hormone biosynthesis: 17, 0
- Metabolism of xenobiotics by cytochrome P450: 16, 0
- Starch and sucrose metabolism: 14, 0
- Cofactor and Prosthetic Group Biosynthesis: 14, 0
- Alternate Carbon Metabolism: 14, 0
- Tyrosine metabolism: 14, 0
- Folate Metabolism: 14, 0
- Reactions with no subsystem: 13, 0
- Valine, leucine and isoleucine degradation: 13, 0
- Glycerolipid metabolism: 12, 0
- Pyrimidine synthesis: 11, 0
- Pentose phosphate pathway: 10, 0
- Fatty acid oxidation: 10, 0
- Oxidative Phosphorylation: 9, 0
- Fatty acid elongation in mitochondria: 9, 0
- Glutamate metabolism: 8, 0
- Glycine, serine and threonine metabolism: 8, 0
- Lysine degradation: 7, 0
- Fatty Acid Degradation: 7, 0
- Steroid biosynthesis: 7, 0
- VITAMIN A METABOLISM: 7, 0
- Ether lipid metabolism: 7, 0
- Urea cycle/amino group metabolism: 6, 0
- Cholesterol metabolism: 6, 0
- Methionine Metabolism: 5, 0
- Fatty Acid Metabolism: 5, 0
- Alanine and Aspartate Metabolism: 5, 0
- Galactose metabolism: 5, 0
- Glycine and Serine Metabolism: 5, 0
- Citrate cycle (TCA cycle): 5, 0
- Histidine metabolism: 5, 0
- NAD Metabolism: 5, 0
- Biosynthesis of unsaturated fatty acids: 5, 0
- Transport, Peroxisomal: 5, 0
- Nicotinate and nicotinamide metabolism: 4, 0
- Alanine, aspartate and glutamate metabolism: 4, 0
- Vitamin B6 metabolism: 4, 0
- Cell Envelope Biosynthesis: 4, 0
- Lysine metabolism: 4, 0
- Fructose and mannose metabolism: 4, 0
- One carbon pool by folate: 4, 0
- Terpenoid backbone biosynthesis: 4, 0
- Butanoate metabolism: 4, 0
- Aminosugar metabolism: 4, 0
- Fatty acid activation: 4, 0
- Fatty acid biosynthesis: 4, 0
- Lysine biosynthesis: 4, 0
- Arachidonic acid metabolism: 4, 0
- Transport, Nuclear: 3, 0
- Glyoxylate and dicarboxylate metabolism: 3, 0
- Phenylalanine metabolism: 3, 0
- Propanoate metabolism: 3, 0
- beta-Alanine metabolism: 3, 0
- Pyrimidine catabolism: 3, 0
- Folate biosynthesis: 3, 0
- Methylglyoxal Metabolism: 3, 0
- Pentose and glucuronate interconversions: 3, 0
- Tryptophan metabolism: 3, 0
- alpha-Linolenic acid metabolism: 3, 0
- Transport, Endoplasmic Reticular: 3, 0
- Transport, Golgi Apparatus: 3, 0
- Porphyrin and chlorophyll metabolism: 2, 0
- Nitrogen metabolism: 2, 0
- Anaplerotic Reactions: 2, 0
- Membrane Lipid Metabolism: 2, 0
- Cysteine Metabolism: 2, 0
- Vitamin B2 metabolism: 2, 0
- Thiamine metabolism: 2, 0
- Nucleotide interconversion: 2, 0
- Aminosugars metabolism: 2, 0
- Squalene and cholesterol synthesis: 2, 0
- Heme Degradation: 2, 0
- COA SYNTHESIS: 2, 0
- Purine synthesis: 2, 0
- Linoleic acid metabolism: 2, 0
- Drug metabolism - other enzymes: 2, 0
- Transport, Lysosomal: 2, 0
- ROS Detoxification: 2, 0
- Carnitine shuttle: 2, 0
- Methionine and cysteine metabolism: 1, 0
- UREA CYCLE: 1, 0
- Glutathione metabolism: 1, 0
- Amino sugar and nucleotide sugar metabolism: 1, 0
- Nucleotide Metabolism: 1, 0
- Redox Metabolism: 1, 0
- Tyrosine, Tryptophan, and Phenylalanine Metabolism: 1, 0
- Ubiquinone and other terpenoid-quinone biosynthesis: 1, 0
- Threonine and Lysine Metabolism: 1, 0
- Glycine, serine, alanine, and threonine metabolism: 1, 0
- Murein Recycling: 1, 0
- Glyoxylate Metabolism: 1, 0
- Tetrahydrobiopterin: 1, 0
- TETRAHYDROBIOPTERIN METABOLISM: 1, 0
- Homogentisate Pathway: 1, 0
- Sterol Biosynthesis: 1, 0
- Purine catabolism: 1, 0
- Cell Wall/Membrane/Envelope Metabolism: 1, 0
- Steroid Metabolism: 1, 0
- Other Amino Acid Metabolism: 1, 0
- Aromatic Acid Breakdown: 1, 0
- Retinol metabolism: 1, 0
- IMP Biosynthesis: 1, 0
- Biotin metabolism: 1, 0
- Biosynthesis of steroids: 1, 0
- Cell wall biosynthesis: 1, 0
- Sterol Metabolism: 1, 0
- Proline Metabolism: 1, 0
- SPERMINE DEGRADATION: 1, 0
- Expanded DAG metabolism: 1, 0
- Heme Biosynthesis: 1, 0